Fatty acid biosynthesis in Prevotella denticola
Subsystem of 28129.57 (emmamglass/ProbioticsAndWomensHealth), a genome-scale metabolic model of Prevotella denticola. It holds 41 reactions and 21 genes.
The model file names no subsystems; reactions are grouped by the subsystem or pathway that their identifiers have in BiGG, VMH, KEGG or MetaCyc, so a group may be only a fragment of its pathway.
Identifiers like ipo:Ilyop_2170 are KEGG genes, often of other species, which seem to stand in for this genome's matching genes.

1. Acyl-Coenzyme A Ligase, EC 6.2.1.3
   CoA + Palmitate + ATP → AMP + Palmitoyl-CoA + PPi + H+  (cytosol)
   Genes: ipo:Ilyop_2170 or cdy:F3K33_18190 or pdn:HMPREF9137_0351 or bgm:CAL15_20670 or pdn:HMPREF9137_1307 or pdn:HMPREF9137_1306 or poc:NCTC13071_01094

2. (3R)-3-Hydroxypalmitoyl-[acyl-carrier-protein]:NADP+ oxidoreductase, EC 1.1.1.100, 2.3.1.85, 2.3.1.86
   R-3-hydroxypalmitoyl-acyl-carrierprotein- + NADP + 2 H+ ⇌ 3-oxohexadecanoyl-acp + NADPH  (cytosol)
   Genes: pdn:HMPREF9137_2055 or pdn:HMPREF9137_0173 or dwd:DSCW_59060

3. 3-oxoacyl-[acyl-carrier-protein] synthase, EC 2.3.1.179, 2.3.1.180, 2.3.1.41
   Myristoyl-ACP + Malonyl-acyl-carrierprotein- ⇌ CO2 + 3-oxohexadecanoyl-acp + ACP  (cytosol)
   Genes: pdn:HMPREF9137_2064 or aok:A3BBH6_12050 or pdn:HMPREF9137_2056 or pdn:HMPREF9137_2066 or pdn:HMPREF9137_0496

4. 3-oxo-hexanoyl-[acyl-carrier protein] synthase, EC 2.3.1.179, 2.3.1.180, 2.3.1.41
   Malonyl-acyl-carrierprotein- + Butyryl-ACP ⇌ CO2 + 3-Oxohexanoyl-[acp] + ACP  (cytosol)
   Genes: pdn:HMPREF9137_2064 or aok:A3BBH6_12050 or pdn:HMPREF9137_2056 or pdn:HMPREF9137_2066 or pdn:HMPREF9137_0496

5. 3-Hydroxyhexanoyl-[Acyl-Carrier Protein] Reductase, EC 1.1.1.100, 2.3.1.85, 2.3.1.86
   D-3-Hydroxyhexanoyl-[acp] + NADP ⇌ 3-Oxohexanoyl-[acp] + NADPH  (cytosol)
   Genes: pdn:HMPREF9137_2055 or pdn:HMPREF9137_0173 or dwd:DSCW_59060

6. 3-oxo-decanoyl-[acyl-carrier protein] synthase, EC 2.3.1.179, 2.3.1.180, 2.3.1.41
   Octanoyl-ACP + Malonyl-acyl-carrierprotein- ⇌ CO2 + 3-oxodecanoyl-acp + ACP  (cytosol)
   Genes: pdn:HMPREF9137_2064 or aok:A3BBH6_12050 or pdn:HMPREF9137_2056 or pdn:HMPREF9137_2066 or pdn:HMPREF9137_0496

7. (3R)-3-Hydroxydecanoyl-[acyl-carrier-protein]:NADP+ oxidoreductase, EC 1.1.1.100, 2.3.1.85, 2.3.1.86
   (R)-3-Hydroxydecanoyl-[acyl-carrier protein] + NADP ⇌ 3-oxodecanoyl-acp + NADPH + H+  (cytosol)
   Genes: pdn:HMPREF9137_2055 or pdn:HMPREF9137_0173 or dwd:DSCW_59060

8. Beta-Ketoacyl-Acp Synthetase, EC 2.3.1.179, 2.3.1.180, 2.3.1.41
   Dodecanoyl-ACP + Malonyl-acyl-carrierprotein- ⇌ CO2 + 3-oxotetradecanoyl-acp + ACP  (cytosol)
   Genes: pdn:HMPREF9137_2064 or aok:A3BBH6_12050 or pdn:HMPREF9137_2056 or pdn:HMPREF9137_2066 or pdn:HMPREF9137_0496

9. 3-Oxo-Meristoyl-[Acyl-Carrier Protein] Reductase, EC 1.1.1.100, 2.3.1.85, 2.3.1.86
   NADP + HMA ⇌ 3-oxotetradecanoyl-acp + NADPH  (cytosol)
   Genes: pdn:HMPREF9137_2055 or pdn:HMPREF9137_0173 or dwd:DSCW_59060

10. 3-oxo-octanoyl-[acyl-carrier protein] synthase, EC 2.3.1.179, 2.3.1.180, 2.3.1.41
   H+ + Hexanoyl-ACP + Malonyl-acyl-carrierprotein- ⇌ CO2 + 3-oxooctanoyl-acp + ACP  (cytosol)
   Genes: pdn:HMPREF9137_2064 or aok:A3BBH6_12050 or pdn:HMPREF9137_2056 or pdn:HMPREF9137_2066 or pdn:HMPREF9137_0496

11. (3R)-3-Hydroxyoctanoyl-[acyl-carrier-protein]:NADP+ oxidoreductase, EC 1.1.1.100, 2.3.1.85, 2.3.1.86
   (R)-3-Hydroxyoctanoyl-[acyl-carrier protein] + NADP ⇌ 3-oxooctanoyl-acp + NADPH + H+  (cytosol)
   Genes: pdn:HMPREF9137_2055 or pdn:HMPREF9137_0173 or dwd:DSCW_59060

12. Acetoacetyl-[Acyl-Carrier Protein] Synthase, EC 2.3.1.179, 2.3.1.180, 2.3.1.41
   Acetyl-ACP + Malonyl-acyl-carrierprotein- ⇌ CO2 + Acetoacetyl-ACP + ACP  (cytosol)
   Genes: pdn:HMPREF9137_2064 or aok:A3BBH6_12050 or pdn:HMPREF9137_2056 or pdn:HMPREF9137_2066 or pdn:HMPREF9137_0496

13. (3R)-3-Hydroxybutanoyl-[acyl-carrier protein]:NADP+ oxidoreductase, EC 1.1.1.100, 2.3.1.85, 2.3.1.86
   (R)-3-Hydroxybutanoyl-[acyl-carrier protein] + NADP ⇌ Acetoacetyl-ACP + NADPH  (cytosol)
   Genes: pdn:HMPREF9137_2055 or pdn:HMPREF9137_0173 or dwd:DSCW_59060

14. 3-oxo-dodecanoyl-[acyl-carrier protein] synthase, EC 2.3.1.179, 2.3.1.180, 2.3.1.41
   Decanoyl-ACP + Malonyl-acyl-carrierprotein- ⇌ CO2 + 3-oxododecanoyl-acp + ACP  (cytosol)
   Genes: pdn:HMPREF9137_2064 or aok:A3BBH6_12050 or pdn:HMPREF9137_2056 or pdn:HMPREF9137_2066 or pdn:HMPREF9137_0496

15. 3-Oxo-Dodecanoyl-[Acyl-Carrier Protein] Reductase, EC 1.1.1.100, 2.3.1.85, 2.3.1.86
   D-3-Hydroxydodecanoyl-[acp] + NADP ⇌ 3-oxododecanoyl-acp + NADPH  (cytosol)
   Genes: pdn:HMPREF9137_2055 or pdn:HMPREF9137_0173 or dwd:DSCW_59060

16. 3-Oxoacyl-[Acyl-Carrier-Protein] Synthase Homolog, EC 2.3.1.-, 2.3.1.179, 2.3.1.41
   H+ + hexadecanoyl-acp + Malonyl-acyl-carrierprotein- ⇌ 3-Oxostearoyl-[acp] + CO2 + ACP  (cytosol)
   Genes: pdn:HMPREF9137_2064 or aok:A3BBH6_12050 or pdn:HMPREF9137_2056 or pdn:HMPREF9137_2066 or pdn:HMPREF9137_0496

17. FabD, EC 2.3.1.39, 2.3.1.85, 2.3.1.86
   Malonyl-CoA + H+ + ACP ⇌ CoA + Malonyl-acyl-carrierprotein-  (cytosol)
   Genes: pdn:HMPREF9137_1911

18. Fatty-Acyl-Acp Hydrolase (N-C8:0), EC 3.1.2.-, 3.1.2.14
   H2O + Octanoyl-ACP ⇌ octanoate + H+ + ACP  (cytosol)
   Genes: pdn:HMPREF9137_1435

19. Fatty-Acyl-Acp Hydrolase (N-C10:0), EC 3.1.2.-, 3.1.2.14
   H2O + Decanoyl-ACP ⇌ Decanoate + H+ + ACP  (cytosol)
   Genes: pdn:HMPREF9137_1435

20. 3.1.2.21-RXN, EC 3.1.2.14
   H2O + Dodecanoyl-ACP ⇌ ddca + H+ + ACP  (cytosol)
   Genes: pdn:HMPREF9137_1435

21. C-acyltransferase(decarboxylating, oxoacyl- and enoyl-reducing), EC 1.3.1.9, 2.3.1.86
   Myristoyl-ACP + NAD ⇌ (2E)-Tetradecenoyl-[acp] + NADH + 2 H+  (cytosol)
   Genes: pdn:HMPREF9137_0362

22. C-acyltransferase(decarboxylating, oxoacyl- and enoyl-reducing and, EC 1.3.1.10, 2.3.1.85
   NADP + Myristoyl-ACP ⇌ NADPH + 2 H+ + (2E)-Tetradecenoyl-[acp]  (cytosol)
   Genes: pdn:HMPREF9137_0362

23. Fatty-Acid Synthase, EC 2.3.1.85, 2.3.1.86, 4.2.1.59
   HMA ⇌ H2O + (2E)-Tetradecenoyl-[acp]  (cytosol)
   Genes: pdn:HMPREF9137_0004 or cgn:OK18_06145 or pje:CRM71_11810

24. Fatty-Acid Synthase, EC 2.3.1.85, 2.3.1.86, 4.2.1.58
   (R)-3-Hydroxyoctanoyl-[acyl-carrier protein] ⇌ H2O + (2E)-Octenoyl-[acp]  (cytosol)
   Genes: pdn:HMPREF9137_0004 or cgn:OK18_06145 or pje:CRM71_11810

25. Enoyl-[Acyl-Carrier-Protein] Reductase (Nadph) (N-C8:0), EC 1.3.1.10, 1.3.1.39, 2.3.1.85
   (2E)-Octenoyl-[acp] + NADPH + H+ ⇌ NADP + Octanoyl-ACP  (cytosol)
   Genes: pdn:HMPREF9137_0362

26. Trans Oct-2-Enoyl-[Acp] Reductase, EC 1.3.1.9, 2.3.1.86
   NAD + Octanoyl-ACP ⇌ NADH + H+ + (2E)-Octenoyl-[acp]  (cytosol)
   Genes: pdn:HMPREF9137_0362

27. Fatty-Acid Synthase, EC 2.3.1.85, 2.3.1.86, 4.2.1.58
   D-3-Hydroxyhexanoyl-[acp] ⇌ H2O + (2E)-Hexenoyl-[acp]  (cytosol)
   Genes: pdn:HMPREF9137_0004 or cgn:OK18_06145 or pje:CRM71_11810

28. Enoyl-[Acyl-Carrier-Protein] Reductase (Nadph) (N-C6:0), EC 1.3.1.10, 1.3.1.39, 2.3.1.85
   (2E)-Hexenoyl-[acp] + NADPH + H+ ⇌ Hexanoyl-ACP + NADP  (cytosol)
   Genes: pdn:HMPREF9137_0362

29. Trans Hex-2-Enoyl-[Acp]-Reductase, EC 1.3.1.9, 2.3.1.86
   NAD + Hexanoyl-ACP ⇌ NADH + H+ + (2E)-Hexenoyl-[acp]  (cytosol)
   Genes: pdn:HMPREF9137_0362

30. Fatty-Acid Synthase, EC 2.3.1.85, 2.3.1.86, 4.2.1.58
   (R)-3-Hydroxydecanoyl-[acyl-carrier protein] ⇌ H2O + H+ + (2E)-Decenoyl-[acp]  (cytosol)
   Genes: pdn:HMPREF9137_0004 or cgn:OK18_06145 or pje:CRM71_11810

31. 2enoyl-acp reductase (c10:0), EC 1.3.1.9, 2.3.1.86
   Decanoyl-ACP + NAD ⇌ (2E)-Decenoyl-[acp] + NADH + 2 H+  (cytosol)
   Genes: pdn:HMPREF9137_0362

32. Enoyl-[Acyl-Carrier-Protein] Reductase (Nadph) (N-C10:0), EC 1.3.1.10, 2.3.1.85
   NADPH + 2 H+ + (2E)-Decenoyl-[acp] ⇌ NADP + Decanoyl-ACP  (cytosol)
   Genes: pdn:HMPREF9137_0362

33. Crotonoyl-[Acyl-Carrier-Protein] Hydratase, EC 4.2.1.58
   (R)-3-Hydroxybutanoyl-[acyl-carrier protein] ⇌ H2O + But-2-enoyl-[acyl-carrier protein]  (cytosol)
   Genes: pdn:HMPREF9137_0004 or cgn:OK18_06145 or pje:CRM71_11810

34. 2enoyl-acp reductase (c4:0), EC 1.3.1.9, 2.3.1.86
   Butyryl-ACP + NAD ⇌ But-2-enoyl-[acyl-carrier protein] + NADH + 2 H+  (cytosol)
   Genes: pdn:HMPREF9137_0362

35. Enoyl-[Acyl-Carrier-Protein] Reductase (Nadph) (N-C4:0), EC 1.3.1.10
   NADPH + 2 H+ + But-2-enoyl-[acyl-carrier protein] ⇌ NADP + Butyryl-ACP  (cytosol)
   Genes: pdn:HMPREF9137_0362

36. Fatty-Acid Synthase, EC 2.3.1.85, 2.3.1.86, 4.2.1.58
   D-3-Hydroxydodecanoyl-[acp] ⇌ H2O + (2E)-Dodecenoyl-[acp]  (cytosol)
   Genes: pdn:HMPREF9137_0004 or cgn:OK18_06145 or pje:CRM71_11810

37. Trans Dodec-2-Enoyl-[Acp] Reductase, EC 1.3.1.9, 2.3.1.86
   Dodecanoyl-ACP + NAD ⇌ (2E)-Dodecenoyl-[acp] + NADH + 2 H+  (cytosol)
   Genes: pdn:HMPREF9137_0362

38. Enoyl-[Acyl-Carrier-Protein] Reductase (Nadph) (N-C12:0), EC 1.3.1.10, 1.3.1.39, 2.3.1.85
   NADPH + 2 H+ + (2E)-Dodecenoyl-[acp] ⇌ NADP + Dodecanoyl-ACP  (cytosol)
   Genes: pdn:HMPREF9137_0362

39. Fatty-Acid Synthase, EC 2.3.1.85, 2.3.1.86, 4.2.1.61
   2 H+ + R-3-hydroxypalmitoyl-acyl-carrierprotein- ⇌ H2O + (2E)-Hexadecenoyl-[acp]  (cytosol)
   Genes: pdn:HMPREF9137_0004 or cgn:OK18_06145 or pje:CRM71_11810

40. Hexadecanoyl-[Acyl-Carrier Protein:Malonyl-Coa, EC 1.3.1.10, 2.3.1.85
   (2E)-Hexadecenoyl-[acp] + NADPH + H+ ⇌ hexadecanoyl-acp + NADP  (cytosol)
   Genes: pdn:HMPREF9137_0362

41. 2enoyl-acp reductase (c16:0), EC 1.3.1.9, 2.3.1.86
   NAD + hexadecanoyl-acp ⇌ NADH + H+ + (2E)-Hexadecenoyl-[acp]  (cytosol)
   Genes: pdn:HMPREF9137_0362